1307444.5 (emmamglass/PATHGENN): Chlorocyclohexane and chlorobenzene degradation
Organism: Fusobacterium hwasookii ChDC F300
4 reactions and 2 genes.
The model file names no subsystems; reactions are grouped by the subsystem or pathway that their identifiers have in BiGG, VMH, KEGG or MetaCyc, so a group may be only a fragment of its pathway.
Identifiers like rer:RER_54220 are KEGG genes, often of other species, which seem to stand in for this genome's matching genes.

- 3-Chloro-cis,cis-muconate + H+ ⇌ Protoanemonin + Cl- + CO2 in the cytosol. rxn03691 (EC 5.5.1.1), encoded by rer:RER_54220.
- 2,5-Dichlorohydroquinone + 2 NADH + O2 + H+ ⇌ 5-Chloro-1,2,4-trihydroxybenzene + H2O + 2 NAD + Cl- in the cytosol. rxn03746 (EC 1.14.13.-), encoded by phs:C2L64_40515.
- 2,4,6-Trichlorophenol + 2 NADH + O2 + H+ ⇌ 2,6-Dichlorohydroquinone + H2O + 2 NAD + Cl- in the cytosol. rxn03749 (EC 1.14.13.-), encoded by phs:C2L64_40515.
- 2,4,5-Trichlorophenol + 2 NADH + O2 + 2 H+ ⇌ H2O + 2 NAD + Cl- + 2,5-Dichlorohydroquinone in the cytosol. rxn03747 (EC 1.14.13.-), encoded by phs:C2L64_40515.